Alanine, aspartate and glutamate metabolism in Saccharomyces cerevisiae S288C
Subsystem of The Consensus Genome-Scale Metabolic Model of Yeast (hongzhonglu/digital_cell_course), a genome-scale metabolic model of Saccharomyces cerevisiae S288C. It holds 14 reactions and 16 genes.

- 1-pyrroline-5-carboxylate + 2 H2O + NAD => H+ + L-glutamate + NADH in the mitochondrion. 1-pyrroline-5-carboxylate dehydrogenase (EC 1.2.1.88), encoded by PUT2. PMID 387737. rxnDirection curated (PR #227)
- 2-oxoglutarate + L-alanine <=> L-glutamate + pyruvate in the mitochondrion. L-alanine transaminase (EC 2.6.1.2), encoded by ALT1.
- glyoxylate + L-alanine => L-glycine + pyruvate in the cytoplasm. alanine glyoxylate aminotransferase (EC 2.6.1.44), encoded by AGX1.
- 2-oxoglutarate + L-alanine <=> L-glutamate + pyruvate in the cytoplasm. L-Alanine:2-oxoglutarate aminotransferase (EC 2.6.1.2), encoded by ALT2. added after new annotation (PR #142)
- 2-oxoglutarate + L-aspartate <=> L-glutamate + oxaloacetate in the cytoplasm. aspartate transaminase (EC 2.6.1.1), encoded by AAT2. PMID 1859361.
- H+ + L-glutamate => CO2 + gamma-aminobutyrate in the cytoplasm. glutamate decarboxylase (EC 4.1.1.15), encoded by GAD1. PMID 11031268.
- 2-oxoglutarate + gamma-aminobutyrate => L-glutamate + succinic semialdehyde in the cytoplasm. 4-aminobutyrate transaminase (EC 2.6.1.19), encoded by UGA1. PMID 10590462.
- ammonium + ATP + L-glutamate => ADP + H+ + L-glutamine + phosphate in the cytoplasm. glutamine synthetase (EC 6.3.1.2), encoded by GLN1. PMID 9611819.
- ATP + H2O + L-aspartate + L-glutamine => AMP + diphosphate + H+ + L-asparagine + L-glutamate in the cytoplasm. asparagine synthase (glutamine-hydrolysing) (EC 6.3.5.4), encoded by ASN2 or ASN1. PMID 9881155.
- D-fructose 6-phosphate + L-glutamine => alpha-D-glucosamine 6-phosphate + L-glutamate in the cytoplasm. glutamine-fructose-6-phosphate transaminase (EC 2.6.1.16), encoded by YMR084W or GFA1. PMID 2656689. alternative MetaNetX ID MNXR124393 (PR #220)
- H2O + NADP(+) + succinic semialdehyde => 2 H+ + NADPH + succinate in the cytoplasm. succinate-semialdehyde dehydrogenase (NADP) (EC 1.2.1.16), encoded by UGA2. PMID 11031268.
- 2-oxoglutarate + L-aspartate <=> L-glutamate + oxaloacetate in the peroxisome. aspartate transaminase (EC 2.6.1.1), encoded by AAT2. PMID 9288922.
- H2O + 2-Oxoglutaramate <=> 2-oxoglutarate + ammonium in the cytoplasm. Monoamide of a dicarboxylic acid amidohydrolase (EC 3.5.1.3), encoded by NIT3. added after new annotation (PR #142)
- 2-oxoglutarate + ammonium + H+ + NADPH => H2O + L-glutamate + NADP(+) in the cytoplasm. glutamate dehydrogenase (NADP) (EC 1.4.1.4), encoded by GDH3 or GDH1.